Reactions with no subsystem in Mobiluncus curtisii ATCC 43063
Subsystem of AGORA2 Mobiluncus curtisii ATCC 43063, a genome-scale metabolic model of Mobiluncus curtisii ATCC 43063, version 2.01. It holds 1 reaction.

1. biomass393
   0.0030965 10-Formyltetrahydrofolate + 0.0030965 2-Demethylmenaquinone 8 + 0.0030965 5-Methyltetrahydrofolate + 0.0030965 acyl carrier protein + 0.025011 Peptidoglycan polymer (n subunits) + 0.0030965 Adenosylcobalamin + 0.42793 L-alanine + 0.0030965 S-Adenosyl-L-methionine + 0.2467 L-arginine + 0.20083 L-asparagine + 0.20083 L-aspartate + 40.1102 ATP + 0.0030965 calcium(2+) + 0.0030965 Chloride + 0.010648 cardiolipin (tetraoctadecanoyl, n-C18:0) + 0.010648 cardiolipin (14-methyl-hexadecanoyl, anteiso-C17) + 0.010648 cardiolipin (15-methyl-hexadecanoyl, iso-C17) + 0.0030965 CoA + 0.0030965 Co2+ + 0.084104 CTP + 0.0030965 Cu2+ + 0.076146 L-cysteine + 0.014285 dATP + 0.017754 dCTP + 0.017754 dGTP + DNA replication + 0.014285 dTTP + 0.0030965 FAD + 0.0030965 Fe2+ + 0.0030965 Fe3+ + 0.21909 L-glutamine + 0.21909 L-glutamate + 0.50987 Glycine + 0.001806 glycerol teichoic acid (n=45), linked, unsubstituted + 0.001806 glycerol teichoic acid (n=45), linked, D-ala substituted + 0.001806 glycerol teichoic acid (n=45), linked, glucose substituted + 0.0030965 Reduced glutathione + 0.13541 GTP + 35.5403 H2O + 0.079264 L-histidine + 0.2418 L-isoleucine + 0.0030965 potassium + 0.37539 L-leucine + 0.28544 L-lysine + 0.1278 L-methionine + 0.0030965 magnesium + 0.0030965 Mn2+ + 0.0030965 Menaquinone 8 + 0.0030965 NAD+ + 0.0030965 NADP+ + 0.010648 phosphatidylethanolamine (dioctadecanoyl, n-C18:0) + 0.010648 Phosphatidylethanolamine (14-methyl-hexadecanoyl, anteiso-C17) + 0.010648 Phosphatidylethanolamine (15-methyl-hexadecanoyl, iso-C17) + 0.010648 Phosphatidylglycerol (dioctadecanoyl, n-C18:0) + 0.010648 Phosphatidylglycerol (14-methyl-hexadecanoyl, anteiso-C17) + 0.010648 Phosphatidylglycerol (15-methyl-hexadecanoyl, iso-C17) + 0.15452 L-phenylalanine + 0.0030965 Protoheme + 0.18435 L-proline + Protein biosynthesis + 0.0030965 Putrescine + 0.0030965 Pyridoxal 5-phosphate + 0.0030965 Ubiquinone-8 + 0.0030965 Riboflavin + RNA transcription + 0.17946 L-serine + 0.0030965 Siroheme + 0.0030965 sulfate + 0.0030965 Spermidine + 0.001885 minor teichoic acid (acetylgalactosamine glucose phosphate, n=30) + 0.0030965 5,6,7,8-Tetrahydrofolate + 0.0030965 Thiamine diphosphate + 0.21107 L-threonine + 0.047202 L-tryptophan + 0.12068 L-tyrosine + 0.025011 Undecaprenyl diphosphate + 0.001806 UDP-D-glucuronate + 0.090832 UTP + 0.35223 L-valine + 0.0030965 Zinc => 0.025011 Peptidoglycan polymer (n-1 subunits) + 40 ADP + 0.0030965 apoprotein + Produced biomass + 0.0030965 Cobinamide + 0.0030965 5,6-Dimethylbenzimidazole + 40 H+ + 39.9969 phosphate + 0.4846 Diphosphate  (cytoplasm)